Heme synthesis in Staphylococcus aureus subsp aureus CIG547
Subsystem of AGORA2 Staphylococcus aureus subsp aureus CIG547, a genome-scale metabolic model of Staphylococcus aureus subsp aureus CIG547, version 2.01. It holds 10 reactions and 10 genes.

- L-Glutamate 1-semialdehyde <-> 5-Amino-4-oxopentanoate in the cytosol. glutamate-1-semialdehyde aminotransferase (EC 5.4.3.8), encoded by DH50_RS15410 or DH50_RS16565.
- 2 5-Amino-4-oxopentanoate -> 2 Water + proton + Porphobilinogen in the cytosol. Porphobilinogen Synthase (EC 4.2.1.24), encoded by DH50_RS15415.
- Water + 4 Porphobilinogen -> Hydroxymethylbilane + 4 Ammonium in the cytosol. Hydroxymethylbilane Synthase (EC 2.5.1.61, 4.3.1.8), encoded by DH50_RS15425.
- Hydroxymethylbilane -> Water + Uroporphyrinogen III in the cytosol. Uroporphyrinogen-Iii Synthase (EC 4.2.1.75), encoded by DH50_RS15420.
- 4 proton + Uroporphyrinogen III -> 4 Carbon dioxide + Coproporphyrinogen III in the cytosol. Uroporphyrinogen Decarboxylase (Uroporphyrinogen Iii) (EC 4.1.1.37), encoded by DH50_RS16275.
- Coproporphyrinogen III + 2 proton + O2 -> 2 Carbon dioxide + 2 Water + Protoporphyrinogen IX in the cytosol. Coproporphyrinogen Oxidase (O2 Required) (EC 1.3.3.3), encoded by DH50_RS14970.
- 3 O2 + 2 Protoporphyrinogen IX -> 6 Water + 2 Protoporphyrin in the cytosol. protoporphyrin hydrolase (EC 1.3.3.4), encoded by DH50_RS16265.
- Fe2+ + Protoporphyrin -> 2 proton + Protoheme in the cytosol. Ferrochelatase, Cytosol, encoded by DH50_RS16270.
- Farnesyl diphosphate + Water + Protoheme -> Heme O + Diphosphate in the cytosol. Heme O synthase (EC 2.5.1.-), encoded by DH50_RS12670.
- UroporphyrinogenI + 4 proton -> 4 Carbon dioxide + Coproporphyrinogen I in the cytosol. uroporphyrinogen decarboxylase (uroporphyrinogen I) (EC 4.1.1.37), encoded by DH50_RS16275.

Genes: DH50_RS14970, DH50_RS16270, DH50_RS15410, DH50_RS16565, DH50_RS12670, DH50_RS15425, DH50_RS15415, DH50_RS16265, DH50_RS15420, DH50_RS16275